Published model iNJ661m: Mycolic Acid Biosynthesis
Organism: Mycobacterium tuberculosis H37Rv
23 reactions and 11 genes.
The model file names no subsystems; reactions are grouped by the subsystem or pathway that their identifiers have in BiGG, VMH, KEGG or MetaCyc, so a group may be only a fragment of its pathway.

- 33 H + hexacosanoate-n-C260 + 12 Malonyl-acyl-carrier-protein + 24 Nicotinamide-adenine-dinucleotide-phosphate-reduced -> 11 acyl-carrier-protein + 12 CO2 + 13 H2O + alpha-meroacid-ACP + 24 Nicotinamide-adenine-dinucleotide-phosphate in the cytoplasm. mycolic acid synthase C50, encoded by (fabG1 [Rv1483] and kasA [Rv2245] and kasB [Rv2246]) or (fcoT [Rv0098] and kasA [Rv2245] and kasB [Rv2246]).
- S-Adenosyl-L-methionine + alpha-meroacid-ACP -> S-Adenosyl-L-homocysteine + H + cyclopropanated-alpha-meroacid-ACP-1-cyclopropane-ring in the cytoplasm. Mycolic Acid Cyclopropanation, encoded by pcaA [Rv0470c].
- S-Adenosyl-L-methionine + cyclopropanated-alpha-meroacid-ACP-1-cyclopropane-ring -> S-Adenosyl-L-homocysteine + H + cyclopropanated-alpha-meroacid-ACP-2-cyclopropane-rings in the cytoplasm. Mycolic Acid Cyclopropanation, encoded by mmaA2 [Rv0644c].
- AMP + H + cyclopropanated-alpha-meroacid-ACP-2-cyclopropane-rings -> acyl-carrier-protein + cyclopropanated-alpha-meroacid-AMP-2-cyclopropane-rings in the cytoplasm. Fatty Acid Ligase AMP mycolic acid, encoded by fadD32 [Rv3801c].
- carboxy-hexacosanoyl-CoA + 2 H2O + cyclopropanated-alpha-meroacid-AMP-2-cyclopropane-rings -> AMP + CO2 + Coenzyme-A + 2 H + mycolate-2-cyclopropanated-rings in the cytoplasm. Mycolic Acid Condensation, encoded by pks13 [Rv3800c].
- 42 H + hexacosanoate-n-C260 + 15 Malonyl-acyl-carrier-protein + 30 Nicotinamide-adenine-dinucleotide-phosphate-reduced -> 14 acyl-carrier-protein + 15 CO2 + 16 H2O + methoxy-meroacid-ACP + 30 Nicotinamide-adenine-dinucleotide-phosphate in the cytoplasm. mycolic acid synthase C56, encoded by (fabG1 [Rv1483] and kasA [Rv2245] and kasB [Rv2246]) or (fcoT [Rv0098] and kasA [Rv2245] and kasB [Rv2246]).
- S-Adenosyl-L-methionine + methoxy-meroacid-ACP -> S-Adenosyl-L-homocysteine + H + cyclopropanated-methoxy-meroacid-ACP-1-cyclopropane-ring in the cytoplasm. Mycolic Acid Cyclopropanation, encoded by pcaA [Rv0470c].
- S-Adenosyl-L-methionine + cyclopropanated-methoxy-meroacid-ACP-1-cyclopropane-ring -> S-Adenosyl-L-homocysteine + H + cyclopropanated-methoxy-meroacid-ACP-2-cyclopropane-rings in the cytoplasm. Mycolic Acid Cyclopropanation, encoded by mmaA2 [Rv0644c].
- AMP + H + cyclopropanated-methoxy-meroacid-ACP-2-cyclopropane-rings -> acyl-carrier-protein + cyclopropanated-methoxy-meroacid-AMP-2-cyclopropane-rings in the cytoplasm. Fatty Acid Ligase AMP mycolic acid, encoded by fadD32 [Rv3801c].
- carboxy-hexacosanoyl-CoA + 2 H2O + cyclopropanated-methoxy-meroacid-AMP-2-cyclopropane-rings -> AMP + CO2 + Coenzyme-A + 2 H + methoxy-mycolate-2-cyclopropanated-rings in the cytoplasm. Mycolic Acid Condensation, encoded by pks13 [Rv3800c].
- S-Adenosyl-L-methionine + H2O + methoxy-meroacid-ACP -> S-Adenosyl-L-homocysteine + H + methyl-hydroxy-methoxy-meroacid-ACP in the cytoplasm. Mycolic Acid Methyl Hydroxyl Addition, encoded by mmaA2 [Rv0644c] or mmaA4 [Rv0642c] or mmaA1 [Rv0645c] or cmaA2 [Rv0503c].
- S-Adenosyl-L-methionine + methyl-hydroxy-methoxy-meroacid-ACP -> S-Adenosyl-L-homocysteine + H + cyclopropanated-methyl-hydroxy-methoxy-meroacid-ACP-1-cyclopropane-ring in the cytoplasm. Mycolic Acid Cyclopropanation, encoded by cmaA2 [Rv0503c] or mmaA2 [Rv0644c].
- AMP + H + cyclopropanated-methyl-hydroxy-methoxy-meroacid-ACP-1-cyclopropane-ring -> acyl-carrier-protein + cyclopropanated-methyl-hydroxy-methoxy-meroacid-AMP-1-cyclopropane-ring in the cytoplasm. Fatty Acid Ligase AMP mycolic acid, encoded by fadD32 [Rv3801c].
- carboxy-hexacosanoyl-CoA + 2 H2O + cyclopropanated-methyl-hydroxy-methoxy-meroacid-AMP-1-cyclopropane-ring -> AMP + CO2 + Coenzyme-A + 2 H + methoxy-mycolate-1-cyclopropanated-ring in the cytoplasm. Mycolic Acid Condensation, encoded by pks13 [Rv3800c].
- 47 H + hexacosanoate-n-C260 + 16 Malonyl-acyl-carrier-protein + 30 Nicotinamide-adenine-dinucleotide-phosphate-reduced -> 15 acyl-carrier-protein + 16 CO2 + 17 H2O + keto-meroacid-ACP + 30 Nicotinamide-adenine-dinucleotide-phosphate in the cytoplasm. mycolic acid synthase C58, encoded by (fabG1 [Rv1483] and kasA [Rv2245] and kasB [Rv2246]) or (fcoT [Rv0098] and kasA [Rv2245] and kasB [Rv2246]).
- S-Adenosyl-L-methionine + keto-meroacid-ACP -> S-Adenosyl-L-homocysteine + H + cyclopropanated-keto-meroacid-ACP-1-cyclopropane-ring in the cytoplasm. Mycolic Acid Cyclopropanation, encoded by pcaA [Rv0470c].
- S-Adenosyl-L-methionine + cyclopropanated-keto-meroacid-ACP-1-cyclopropane-ring -> S-Adenosyl-L-homocysteine + H + cyclopropanated-keto-meroacid-ACP-2-cyclopropane-rings in the cytoplasm. Mycolic Acid Cyclopropanation, encoded by mmaA2 [Rv0644c].
- AMP + H + cyclopropanated-keto-meroacid-ACP-2-cyclopropane-rings -> acyl-carrier-protein + cyclopropanated-keto-meroacid-AMP-2-cyclopropane-rings in the cytoplasm. Fatty Acid Ligase AMP mycolic acid, encoded by fadD32 [Rv3801c].
- carboxy-hexacosanoyl-CoA + 2 H2O + cyclopropanated-keto-meroacid-AMP-2-cyclopropane-rings -> AMP + CO2 + Coenzyme-A + 2 H + keto-mycolate-2-cyclopropanated-rings in the cytoplasm. Mycolic Acid Condensation, encoded by pks13 [Rv3800c].
- S-Adenosyl-L-methionine + H2O + keto-meroacid-ACP -> S-Adenosyl-L-homocysteine + H + methyl-hydroxy-keto-meroacid-ACP-1-cyclopropane-ring in the cytoplasm. Mycolic Acid Methyl Hydroxyl Addition, encoded by mmaA2 [Rv0644c] or mmaA4 [Rv0642c] or cmaA2 [Rv0503c] or mmaA1 [Rv0645c].
- S-Adenosyl-L-methionine + methyl-hydroxy-keto-meroacid-ACP-1-cyclopropane-ring -> S-Adenosyl-L-homocysteine + H + cyclopropanated-methyl-hydroxy-keto-meroacid-ACP-1-cyclopropane-ring in the cytoplasm. Mycolic Acid Cyclopropanation, encoded by mmaA2 [Rv0644c] or cmaA2 [Rv0503c].
- AMP + H + cyclopropanated-methyl-hydroxy-keto-meroacid-ACP-1-cyclopropane-ring -> acyl-carrier-protein + cyclopropanated-methyl-hydroxy-keto-meroacid-AMP-1-cyclopropane-ring in the cytoplasm. Fatty Acid Ligase AMP mycolic acid, encoded by fadD32 [Rv3801c].
- carboxy-hexacosanoyl-CoA + 2 H2O + cyclopropanated-methyl-hydroxy-keto-meroacid-AMP-1-cyclopropane-ring -> AMP + CO2 + Coenzyme-A + 2 H + keto-mycolate-1-cyclopropanated-rings in the cytoplasm. Mycolic Acid Condensation, encoded by pks13 [Rv3800c].